# Folate transport and metabolism - Streptococcus thermophilus S9
KEGG pathway sths04981
Organism: Streptococcus thermophilus S9 (Prokaryotes > Bacteria > Bacilli > Streptococcus)
The steps and any description are KEGG's general ones. This genome's genes are matched to them by orthology.
Class: Organismal Systems > Digestive system

Genes:
  AVT04_05900: 5-formyltetrahydrofolate cyclo-ligase [K01934; EC 6.3.3.2]
  AVT04_02030: dihydrofolate reductase [K00287; EC 1.5.1.3]
  glyA (AVT04_01170): serine hydroxymethyltransferase [K00600; EC 2.1.2.1]
  AVT04_02035: thymidylate synthase [K00560; EC 2.1.1.45]
  mmuM (AVT04_02010): homocysteine S-methyltransferase [K00547; EC 2.1.1.10]
